KBase model GCF_000214155.1: genome-scale metabolic model of Mycobacterium sinensis

The model has 1136 reactions, 1044 metabolites and 905 genes. Metabolites by compartment: cytosol 982, extracellular space 62.
The model file names no subsystems; reactions are grouped by the subsystem or pathway that their identifiers have in BiGG, VMH, KEGG or MetaCyc, so a group may be only a fragment of its pathway.

Subsystems (reactions, genes):
- Reactions with no subsystem: 254, 303
- Glycerophospholipid metabolism: 92, 19
- Exchange and demand reactions: 65, 0
- Purine metabolism: 49, 46
- Transport: 44, 26
- Fatty acid biosynthesis: 36, 87
- Porphyrin and chlorophyll metabolism: 35, 22
- Pyrimidine metabolism: 29, 29
- Valine, leucine and isoleucine degradation: 23, 79
- Phenylalanine, tyrosine and tryptophan biosynthesis: 19, 16
- Glycine, serine and threonine metabolism: 19, 28
- Glycolysis / Gluconeogenesis: 17, 45
- Fatty acid elongation: 17, 56
- Arginine and proline metabolism: 17, 33
- Ubiquinone and other terpenoid-quinone biosynthesis: 16, 11
- Cysteine and methionine metabolism: 15, 15
- Alanine, aspartate and glutamate metabolism: 15, 18
- Pentose phosphate pathway: 14, 15
- Folate biosynthesis: 13, 9
- Oxidative Phosphorylation: 13, 26
- Transport, Inner Membrane: 13, 11
- Terpenoid backbone biosynthesis: 12, 7
- Nicotinate and nicotinamide metabolism: 12, 12
- Citrate cycle (TCA cycle): 11, 10
- Pantothenate and CoA biosynthesis: 11, 10
- Histidine metabolism: 11, 33
- Starch and sucrose metabolism: 10, 7
- Pyruvate metabolism: 9, 14
- Riboflavin metabolism: 9, 6
- Propanoate metabolism: 9, 7
- Valine, leucine and isoleucine biosynthesis: 9, 7
- Lysine biosynthesis: 9, 6
- Amino sugar and nucleotide sugar metabolism: 9, 11
- Phenylalanine metabolism: 8, 10
- Glyoxylate and dicarboxylate metabolism: 8, 33
- Peptidoglycan biosynthesis: 7, 6
- Inorganic Ion Transport and Metabolism: 7, 17
- Nitrogen metabolism: 7, 7
- Fatty Acid Degradation: 7, 72
- Streptomycin biosynthesis: 6, 5
- Vitamin B6 metabolism: 6, 7
- Thiamine metabolism: 6, 5
- One carbon pool by folate: 6, 3
- Cofactor and Prosthetic Group Biosynthesis: 5, 10
- Benzoate degradation: 5, 9
- beta-Alanine metabolism: 5, 58
- Alternate Carbon Metabolism: 5, 4
- Galactose metabolism: 5, 10
- Fructose and mannose metabolism: 4, 5
- Lysine degradation: 3, 34
- Methane metabolism: 3, 4
- Inositol phosphate metabolism: 3, 2
- Sulfur metabolism: 3, 3
- Carbon fixation in photosynthetic organisms: 3, 3
- Synthesis and degradation of ketone bodies: 3, 7
- Citric Acid Cycle: 3, 7
- D-Glutamine and D-glutamate metabolism: 3, 3
- Glutathione metabolism: 3, 7
- Biotin metabolism: 3, 3
- Glycerolipid metabolism: 3, 30
- Cysteine Metabolism: 2, 3
- Tyrosine metabolism: 2, 1
- Taurine and hypotaurine metabolism: 2, 2
- Pentose and glucuronate interconversions: 2, 4
- Butanoate metabolism: 2, 52
- superpathway of chorismate metabolism: 2, 2
- adenosylcobalamin biosynthesis II (aerobic): 2, 2
- D-Alanine metabolism: 2, 1
- aerobic respiration I (cytochrome c): 2, 8
- long-chain fatty acid activation: 2, 51
- Biosynthesis of siderophore group nonribosomal peptides: 1, 1
- (aminomethyl)phosphonate degradation: 1, 1
- Methionine Metabolism: 1, 1
- Transport, Vacuolar: 1, 0
- Purine and Pyrimidine Biosynthesis: 1, 1
- Cyanoamino acid metabolism: 1, 1
- Vitamin B12 metabolism: 1, 1
- Teichoic acid biosynthesis: 1, 1
- superpathway of phospholipid biosynthesis I (bacteria): 1, 1
- Peptidoglycan Metabolism: 1, 3
- Aminobenzoate degradation: 1, 1
- superoxide radicals degradation: 1, 1
- TCA cycle VII (acetate-producers): 1, 1
- Oxidoreduction of electron transfer metabolites: 1, 15
- Alanine and Aspartate Metabolism: 1, 1
- Lipids: 1, 11
- heterolactic fermentation: 1, 2
- ATP biosynthesis: 1, 6
- ophiobolin F biosynthesis: 1, 1
- enterobacterial common antigen biosynthesis: 1, 1
- L-carnitine degradation I: 1, 1
- Quinone Biosynthesis: 1, 1
- Selenocompound metabolism: 1, 1
- L-methionine salvage from L-homocysteine: 1, 1
- pyruvate fermentation to hexanol (engineered): 1, 11
- pyruvate to cytochrome bo oxidase electron transfer: 1, 1
- L-valine degradation I: 1, 2
- Valine, leucine, and isoleucine metabolism: 1, 7
- Central Metabolism: 1, 2
- Carbon fixation pathways in prokaryotes: 1, 6
- superpathway of cytosolic glycolysis (plants), pyruvate dehydrogenase and TCA cycle: 1, 1
- Channel-type facilitator: 1, 3
- Styrene degradation: 1, 1
- trehalose biosynthesis I: 1, 1
- Nucleotide Metabolism: 1, 1
- arsenic detoxification (mammals): 1, 1
- superpathway of histidine, purine, and pyrimidine biosynthesis: 1, 1
- Transport, Outer Membrane Porin: 1, 1
- Tryptophan metabolism: 1, 1
- Respiration: 1, 2
- sedoheptulose bisphosphate bypass: 1, 2
- superpathway of purine nucleotides de novo biosynthesis II: 1, 1
- pentose phosphate pathway (oxidative branch) I: 1, 2
- Fatty acid activation: 1, 51
- Fatty acid synthesis: 1, 0
- poly(ribitol phosphate) wall teichoic acid biosynthesis I (B. subtilis): 1, 0
- Transport, extracellular: 1, 0
- Threonine and Lysine Metabolism: 1, 0
- L-lysine biosynthesis I: 1, 0
- Toluene degradation: 1, 0

Biomass reaction GramPositiveBiomass auto biomass: 41.2914 ATP + 0.00793966 NAD + 0.00793966 NADP + 0.00793966 CoA + 0.00793966 FAD + 0.00793966 Pyridoxal phosphate + 0.00793966 S-Adenosyl-L-methionine + 0.261005 L-Glutamate + 0.00793966 Heme + 0.00793966 Mn2+ + 0.409331 Glycine + 0.00793966 Zn2+ + 0.267561 L-Alanine + 0.0424026 GTP + 0.323695 L-Lysine + 0.148326 L-Aspartate + 0.00793966 GSH + 0.00793966 Sulfate + 0.193398 L-Arginine + 0.0261242 CTP + 0.261005 L-Glutamine + 0.216753 L-Serine + 0.00793966 TPP + 0.00793966 Cu2+ + 0.113498 L-Methionine + 0.0282247 UTP + 0.00793966 Ca2+ + 0.0544956 L-Tryptophan + 0.176189 L-Phenylalanine + 41.257 H+ + 0.11104 L-Tyrosine + 0.056954 L-Cysteine + 0.00793966 Tetrahydrofolate + 0.00793966 Cl- + 0.34746 L-Leucine + 0.00849037 dATP + 0.00793966 Putrescine + 0.0819482 L-Histidine + 0.161028 L-Proline + 0.148326 L-Asparagine + 0.00793966 Co2+ + 0.307716 L-Valine + 0.186842 L-Threonine + 0.00793966 Calomide + 0.00793966 10-Formyltetrahydrofolate + 0.00793966 K+ + 0.00793966 Riboflavin + 0.0183779 dGTP + 0.00793966 Mg + 0.00793966 Spermidine + 0.270429 L-Isoleucine + 0.00793966 5-Methyltetrahydrofolate + 0.0183779 dCTP + 0.00849037 TTP + 0.00793966 Siroheme + 0.00180606 Bactoprenyl diphosphate + 0.00793966 Fe2+ + 0.00793966 fe3 + 0.00180606 tcam + 0.00793966 ACP + 0.00793966 2-Demethylmenaquinone 8 + 0.00793966 Menaquinone 8 + 0.00858713 phosphatidylethanolamine dioctadecanoyl + 0.00858713 Phosphatidylglycerol dioctadecanoyl + 0.00793966 Ubiquinone-8 + 0.00180606 Peptidoglycan polymer (n subunits) + 0.00180606 glycerol teichoic acid (n=45), linked, unsubstituted + 0.00180606 glycerol teichoic acid (n=45), linked, D-ala substituted + 0.00180606 glycerol teichoic acid (n=45), linked, glucose substituted + 0.00858713 Diisoheptadecanoylphosphatidylethanolamine + 0.00858713 Dianteisoheptadecanoylphosphatidylethanolamine + 0.00858713 Diisoheptadecanoylphosphatidylglycerol + 0.00858713 Dianteisoheptadecanoylphosphatidylglycerol + 0.00180606 Stearoyllipoteichoic acid (n=24), linked, unsubstituted + 0.00180606 Isoheptadecanoyllipoteichoic acid (n=24), linked, unsubstituted + 0.00180606 Anteisoheptadecanoyllipoteichoic acid (n=24), linked, unsubstituted + 0.00180606 Stearoyllipoteichoic acid (n=24), linked, glucose substituted + 0.00180606 Isoheptadecanoyllipoteichoic acid (n=24), linked, glucose substituted + 0.00180606 Anteisoheptadecanoyllipoteichoic acid (n=24), linked, glucose substituted + 0.00180606 Stearoyllipoteichoic acid (n=24), linked, N-acetyl-D-glucosamine + 0.00180606 Isoheptadecanoyllipoteichoic acid (n=24), linked, N-acetyl-D-glucosamine + 0.00180606 Anteisoheptadecanoyllipoteichoic acid (n=24), linked, N-acetyl-D-glucosamine + 0.00180606 Stearoyllipoteichoic acid (n=24), linked, D-alanine substituted + 0.00180606 Isoheptadecanoyllipoteichoic acid (n=24), linked, D-alanine substituted + 0.00180606 Anteisoheptadecanoyllipoteichoic acid (n=24), linked, D-alanine substituted + 0.00858713 Stearoylcardiolipin (B. subtilis) + 0.00858713 Isoheptadecanoylcardiolipin (B. subtilis) + 0.00858713 Anteisoheptadecanoylcardiolipin (B. subtilis) + Protein biosynthesis + DNA replication + RNA transcription => 45.354 H2O + 41.257 ADP + 41.2491 Phosphate + 0.184883 PPi + 0.00793966 Dimethylbenzimidazole + 0.00793966 Cobinamide + Biomass + 0.00793966 apo-ACP + 0.00722423 Peptidoglycan polymer (n-1 subunits)